Rhodopseudomonas_palustris_CGA009 (jacksoncomes/CGA009_PHA_Modeling): Cysteine and Methionine metabolism
Organism: Rhodopseudomonas palustris CGA009
8 reactions and 17 genes.

1. L-cysteate:2-oxoglutarate aminotransferase, EC 2.6.1.1
   2-Oxoglutarate + L-Cysteate ⇌ L-Glutamate + 3-Sulfopyruvate  (cytosol)
   Genes: RPA4331

2. L-Cysteine:2-oxoglutarate aminotransferase, EC 2.6.1.1
   2-Oxoglutarate + L-Cysteine ⇌ L-Glutamate + Mercaptopyruvate  (cytosol)
   Genes: RPA4331

3. serine O-acetyltransferase, EC 2.3.1.30
   Acetyl-CoA + L-Serine → O-Acetyl-L-serine + CoA  (cytosol)
   Genes: (RPA1425) or (RPA3429)

4. O3-Acetyl-L-serine acetate-lyase (adding hydrogen sulfide), EC 2.5.1.47
   O-Acetyl-L-serine + Hydrogensulfide → Acetate + L-Cysteine + H  (cytosol)
   Genes: (RPA0557) or (RPA2568)

5. cysteine synthase (Thiosulfate), EC 2.5.1.47, 2.5.1.49
   O-Acetyl-L-serine + Thioredoxin + Thiosulfate ⇌ Acetate + L-Cysteine + H + Sulfite + Thioredoxindisulfide  (cytosol)
   Genes: (RPA0557) or (RPA1569) or (RPA2349) or (RPA2350) or (RPA2362) or (RPA2568) or (RPA2763) or (RPA4251) or (RPA4591)

6. L-Cysteine L-homocysteine-lyase (deaminating), EC 4.4.1.1, 4.4.1.8
   L-Cysteine + H2O → Hydrogensulfide + NH3 + Pyruvate  (cytosol)
   Genes: (RPA0371) or (RPA2357) or (RPA2559)

7. Methyltransferase, EC 2.1.1.-
   5-Methyltetrahydropteroyltri-L-glutamate + S-Adenosyl-L-homocysteine ⇌ S-Adenosyl-L-methionine + Tetrahydropteroyltri-L-glutamate  (cytosol)
   Genes: RPA2397

8. S-adenosyl-L-methionine(E)-prop-1-ene-1,2,3-tricarboxylate, EC 2.1.1.144
   trans-Aconitic acid + S-Adenosyl-L-methionine + H ⇌ S-Adenosyl-L-homocysteine + (E)-3-(Methoxycarbonyl)pent-2-enedioate  (cytosol)
   Genes: RPA3605